Cardiolipin Biosynthesis CL(a-13:0/a-15:0/i-18:0/i-16:0)[rac] (SMP0412810)

Organism: Mus musculus
Category: Metabolite Pathway / Metabolic

Summary:
Cardiolipin (CL) is an important component of the inner mitochondrial membrane where it constitutes about 20% of the total lipid composition. It is essential for the optimal function of numerous enzymes that are involved in mitochondrial energy metabolism (Wikipedia). Cardiolipin biosynthesis occurs mainly in the mitochondria, but there also exists an alternative synthesis route for CDP-diacylglycerol that takes place in the endoplasmic reticulum. This second route may supplement this pathway. All membrane-localized enzymes are coloured dark green in the image. First, dihydroxyacetone phosphate (or glycerone phosphate) from glycolysis is used by the cytosolic enzyme glycerol-3-phosphate dehydrogenase [NAD(+)] to synthesize sn-glycerol 3-phosphate. Second, the mitochondrial outer membrane enzyme glycerol-3-phosphate acyltransferase esterifies an acyl-group to the sn-1 position of sn-glycerol 3-phosphate to form 1-acyl-sn-glycerol 3-phosphate (lysophosphatidic acid or LPA). Third, the enzyme 1-acyl-sn-glycerol-3-phosphate acyltransferase converts LPA into phosphatidic acid (PA or 1,2-diacyl-sn-glycerol 3-phosphate) by esterifying an acyl-group to the sn-2 position of the glycerol backbone. PA is then transferred to the inner mitochondrial membrane to continue cardiolipin synthesis. Fourth, magnesium-dependent phosphatidate cytidylyltransferase catalyzes the conversion of PA into CDP-diacylglycerol. Fifth, CDP-diacylglycerol--glycerol-3-phosphate 3-phosphatidyltransferase synthesizes phosphatidylglycerophosphate (PGP). Sixth, phosphatidylglycerophosphatase and protein-tyrosine phosphatase dephosphorylates PGP to form phosphatidylglycerol (PG). Last, cardiolipin synthase catalyzes the synthesis of cardiolipin by transferring a phosphatidyl group from a second CDP-diacylglycerol to PG. It requires a divalent metal cation cofactor.

References:
PMID 3027100, PMID 3755721, PMID 3015943, PMID 1721057, PMID 16682971, PMID 16141072